6C06 (sirno/niche_expansion_data): Murein Biosynthesis
Organism: an organism or community that the file does not name
13 reactions and 9 genes.
The model file names no subsystems; reactions are grouped by the subsystem or pathway that their identifiers have in BiGG, VMH, KEGG or MetaCyc, so a group may be only a fragment of its pathway.

- N-Acetyl-D-mannosamine + H2O + Phosphoenolpyruvate → N-Acetylneuraminate + Phosphate in the cytosol. N-Acetylneuraminate pyruvate-lyase (EC 2.5.1.56), encoded by SEED_fig_67572_6_peg_1634.
- H2O + Two linked disacharide pentapeptide and tripeptide murein units (uncrosslinked, middle of chain) → D-Alanine + Two linked disacharide tetrapeptide and tripeptide murein units (uncrosslinked, middle of chain) in the periplasm. Murein D,D-carboxypeptidase (murein5p3p) (periplasm) (EC 3.4.16.4), encoded by SEED_fig_67572_6_peg_1690 or SEED_fig_67572_6_peg_1759.
- 2 Undecaprenyl-diphospho-N-acetylmuramoyl-(N-acetylglucosamine)-L-ala-D-glu-meso-2,6-diaminopimeloyl-D-ala-D-ala [cytosol] → 2 H+ [cytosol] + 2 Undecaprenyl diphosphate [cytosol] + Two linked disacharide pentapeptide murein units (uncrosslinked, middle of chain) [periplasm]. Murein polymerizing transglycosylase, encoded by SEED_fig_67572_6_peg_2367 or SEED_fig_67572_6_peg_2832 or SEED_fig_67572_6_peg_284 or SEED_fig_67572_6_peg_2891 or (SEED_fig_67572_6_peg_2367 and SEED_fig_67572_6_peg_2832) or (SEED_fig_67572_6_peg_2832 and SEED_fig_67572_6_peg_284) or (SEED_fig_67572_6_peg_2832 and SEED_fig_67572_6_peg_2891).
- Two linked disacharide pentapeptide murein units (uncrosslinked, middle of chain) → D-Alanine + Two disacharide linked murein units, pentapeptide crosslinked tetrapeptide (A2pm->D-ala) (middle of chain) in the periplasm. Murein crosslinking transpeptidase 1A:(A2pm->D-ala) (periplasm), encoded by SEED_fig_67572_6_peg_2083 or SEED_fig_67572_6_peg_2089 or SEED_fig_67572_6_peg_2367 or SEED_fig_67572_6_peg_2891.
- H2O + Two disacharide linked murein units, pentapeptide crosslinked tetrapeptide (A2pm->D-ala) (middle of chain) → D-Alanine + Two disacharide linked murein units, tetrapeptide corsslinked tetrapeptide (A2pm->D-ala) (middle of chain) in the periplasm. Murein D,D-carboxypeptidase (murein5px4p) (periplasm) (EC 3.4.16.4), encoded by SEED_fig_67572_6_peg_1690 or SEED_fig_67572_6_peg_1759.
- H2O + Two disacharide linked murein units, pentapeptide crosslinked tetrapeptide (A2pm->D-ala) (middle of chain) → D-Alanyl-D-alanine + Two disacharide linked murein units, tripeptide crosslinked tetrapeptide (A2pm->D-ala) (middle of chain) in the periplasm. Murein L,D-carboxypeptidase (murein5px4p) (periplasm) (EC 3.4.17.13), no gene assigned.
- Two linked disacharide pentapeptide murein units (uncrosslinked, middle of chain) → D-Alanyl-D-alanine + Two disacharide linked murein units, pentapeptide corsslinked tripeptide (A2pm->A2pm) (middle of chain) in the periplasm. Murein crosslinking transpeptidase 1B:(A2pm->A2pm) (periplasm), encoded by SEED_fig_67572_6_peg_2367 or SEED_fig_67572_6_peg_2891.
- H2O + Two disacharide linked murein units, pentapeptide corsslinked tripeptide (A2pm->A2pm) (middle of chain) → D-Alanyl-D-alanine + Two disacharide linked murein units, tripeptide crosslinked tripeptide (A2pm->A2pm) (middle of chain) in the periplasm. Murein L,D-carboxypeptidase (murein5px3p) (periplasm) (EC 3.4.17.13), no gene assigned.
- H2O + Two linked disacharide pentapeptide murein units (uncrosslinked, middle of chain) → D-Alanine + Two linked disacharide pentapeptide and tetrapeptide murein units (uncrosslinked, middle of chain) in the periplasm. Murein D,D-carboxypeptidase (murein5p5p) (periplasm) (EC 3.4.16.4), encoded by SEED_fig_67572_6_peg_1690 or SEED_fig_67572_6_peg_1759.
- H2O + Two linked disacharide pentapeptide and tetrapeptide murein units (uncrosslinked, middle of chain) → D-Alanine + Two linked disacharide tetrapeptide murein units (uncrosslinked, middle of chain) in the periplasm. Murein D,D-carboxypeptidase (murein5p4p) (periplasm) (EC 3.4.16.4), encoded by SEED_fig_67572_6_peg_1690 or SEED_fig_67572_6_peg_1759.
- Undecaprenyl-diphospho-N-acetylmuramoyl-(N-acetylglucosamine)-L-ala-D-glu-meso-2,6-diaminopimeloyl-D-ala-D-ala [cytosol] + Two linked disacharide pentapeptide murein units (uncrosslinked, middle of chain) [periplasm] → H+ [cytosol] + Undecaprenyl diphosphate [cytosol] + Three linked disacharide pentapeptide murein units (uncrosslinked, middle of chain) [periplasm]. Murein polymerizing transglycosylase 2 (three linked units), encoded by SEED_fig_67572_6_peg_2367 or SEED_fig_67572_6_peg_2832 or SEED_fig_67572_6_peg_284 or SEED_fig_67572_6_peg_2891 or (SEED_fig_67572_6_peg_2367 and SEED_fig_67572_6_peg_2832) or (SEED_fig_67572_6_peg_2832 and SEED_fig_67572_6_peg_284) or (SEED_fig_67572_6_peg_2832 and SEED_fig_67572_6_peg_2891).
- Three linked disacharide pentapeptide murein units (uncrosslinked, middle of chain) → 2 D-Alanine + Three disacharide linked murein units (pentapeptide crosslinked tetrapeptide (A2pm->D-ala) tetrapeptide corsslinked tetrapeptide (A2pm->D-ala)) (middle of chain) in the periplasm. Murein crosslinking transpeptidase 1A:(A2pm->D-ala) (periplasm), encoded by SEED_fig_67572_6_peg_2083 or SEED_fig_67572_6_peg_2089 or SEED_fig_67572_6_peg_2367 or SEED_fig_67572_6_peg_2891.
- H2O + Three disacharide linked murein units (pentapeptide crosslinked tetrapeptide (A2pm->D-ala) tetrapeptide corsslinked tetrapeptide (A2pm->D-ala)) (middle of chain) → D-Alanine + Three disacharide linked murein units (tetrapeptide crosslinked tetrapeptide (A2pm->D-ala) & tetrapeptide corsslinked tetrapeptide (A2pm->D-ala)) (middle of chain) in the periplasm. Murein D,D-carboxypeptidase (murein5px4px4p) (periplasm) (EC 3.4.16.4), encoded by SEED_fig_67572_6_peg_1690 or SEED_fig_67572_6_peg_1759.